AGORA2 Enterococcus faecium TX0133C: Valine, leucine, and isoleucine metabolism
Organism: Enterococcus faecium TX0133C
8 reactions and 4 genes.

1. pyruvatethiamin diphosphate acetaldehydetransferase (ACLS_a), EC 2.2.1.6
   H+ + Pyruvate + Thiamine diphosphate => CO2 + Hydroxy ethyl Thiamin diphosphate  (cytosol)
   Genes: HMPREF9527_RS01300 and HMPREF9527_RS01305

2. Isoleucine Transaminase (ILETA), EC 2.6.1.42
   2-Oxoglutarate + L-isoleucine <=> 3-methyl-2-oxopentanoate + L-glutamate  (cytosol)
   Genes: 749525.3.2584_18.peg

3. 2-oxoisovalerate dehydrogenase (acylating; 3-methyl-2-oxopentanoate) (OIVD3), EC 1.2.1.25
   3-methyl-2-oxopentanoate + CoA + NAD+ => 2-methylbutanoyl-CoA(4-) + CO2 + NADH  (cytosol)

4. Leucine Transaminase (LEUTA), EC 2.6.1.42, 2.6.1.6, 2.6.1.67
   2-Oxoglutarate + L-leucine <=> 4-methyl-2-oxopentanoate + L-glutamate  (cytosol)
   Genes: 749525.3.2584_18.peg

5. 2-oxoisovalerate dehydrogenase (acylating; 4-methyl-2-oxopentaoate) (OIVD1r), EC 1.2.1.25
   4-methyl-2-oxopentanoate + CoA + NAD+ <=> CO2 + Isovaleryl-CoA + NADH  (cytosol)

6. Valine Transaminase (VALTA), EC 2.6.1.42, 2.6.1.6
   2-Oxoglutarate + L-valine <=> 3-methyl-2-oxobutanoate + L-glutamate  (cytosol)
   Genes: 749525.3.2584_18.peg

7. Lipoamide synthase (LPAMS), EC 1.2.4.1
   S-Acetyldihydrolipoamide + Thiamine diphosphate => Hydroxy ethyl Thiamin diphosphate + lipoamide  (cytosol)
   Genes: HMPREF9527_RS01305 and HMPREF9527_RS01300

8. L-Valine carboxy-lyase (VALCL)
   H+ + L-valine <=> CO2 + Isobutylamine  (cytosol)
   Genes: E6A31_RS02680